One subsystem of 1A01_fsa_assembly_RAST_fbamodel_SEED_model (ashi198/FBA_analysis), a genome-scale metabolic model of an organism or community that the file does not name: 7 reactions and 9 genes.
The model file names no subsystems; reactions are grouped by the subsystem or pathway that their identifiers have in BiGG, VMH, KEGG or MetaCyc, so a group may be only a fragment of its pathway.

reaction | equation | compartment | EC | gene rule | PMID
nitrous oxide NAD plus oxidoreductase | NADH + H+ + 2 NO → H2O + NAD + Nitrous oxide | cytosol_0 | 1.7.1.14 | 1A01.fsa_assembly.RAST.CDS.3218 | -
carbonate hydro lyase carbon dioxide forming | H+ + H2CO3 ⇌ H2O + CO2 | cytosol_0 | 4.2.1.1 | 1A01.fsa_assembly.RAST.CDS.1331 | -
ammonia:ferricytochrome-c oxidoreductase | 2 H2O + NH3 + 6 Cytochrome c3+ ⇌ 8 H+ + Nitrite + 6 Cytochrome c2+ | cytosol_0 | 1.7.2.2 | 1A01.fsa_assembly.RAST.CDS.2026 | -
ammonium-hydroxide:NADP+ oxidoreductase | 3 NADH + 5 H+ + Nitrite → 2 H2O + 3 NAD + NH3 | cytosol_0 | 1.6.6.-, 1.7.1.15, 1.7.1.4 | 1A01.fsa_assembly.RAST.CDS.1034 and (1A01.fsa_assembly.RAST.CDS.4583 or 1A01.fsa_assembly.RAST.CDS.1033) and (1A01.fsa_assembly.RAST.CDS.1031 or 1A01.fsa_assembly.RAST.CDS.4582) | -
Nitrite reductase NADPH | 3 NADPH + 5 H+ + Nitrite → 2 H2O + 3 NADP + NH3 | cytosol_0 | 1.7.1.4 | (1A01.fsa_assembly.RAST.CDS.4583 or 1A01.fsa_assembly.RAST.CDS.1033) or (1A01.fsa_assembly.RAST.CDS.4582 or 1A01.fsa_assembly.RAST.CDS.1031) | -
carbamate hydro-lyase | 2 H+ + Carbamate → CO2 + NH3 | cytosol_0 | 3.5.1.110, 4.2.1.104 | unknown gene | -
ammonia NAD plus oxidoreductase | H2O + NAD + NH3 ⇌ NADH + 2 H+ + Hydroxylamine | cytosol_0 | 1.7.1.10, 1.7.99.1 | 1A01.fsa_assembly.RAST.CDS.881 | -

Subsystem: Nitrogen metabolism